A KEGG organism pathway
Organism: Brucella suis ZW043 (Prokaryotes > Bacteria > Alphaproteobacteria > Brucella)
Genes are placed on KEGG's reference pathway by orthology. The organism may not use every step.

## Reaction sequence 1
Step 1: 3-Phospho-D-glycerate => 3-Phosphonooxypyruvate. 3-Phospho-D-glycerate + NAD+ <=> 3-Phosphonooxypyruvate + NADH + H+ (R01513, EC 1.1.1.95). Catalysed by D-3-phosphoglycerate dehydrogenase / 2-oxoglutarate reductase: IY71_08310, IY71_13350.
Step 2: 3-Phosphonooxypyruvate => O-Phospho-L-serine. O-Phospho-L-serine + 2-Oxoglutarate <=> 3-Phosphonooxypyruvate + L-Glutamate (R04173, EC 2.6.1.52). Catalysed by phosphoserine aminotransferase: IY71_08320.
Step 3: O-Phospho-L-serine => L-Serine. O-Phospho-L-serine + H2O <=> L-Serine + Orthophosphate (R00582, EC 3.1.3.3). Catalysed by phosphoserine phosphatase: IY71_06865.

## Reaction sequence 2 (genes listed for only part of it)
Step 1: Formaldehyde => Glycerone. Reaction R01440. No gene is listed for this step.
Step 2: Glycerone => Glycerone phosphate. Reaction R01011. No gene is listed for this step.
Step 3: Glycerone phosphate <=> D-Fructose 1,6-bisphosphate. D-Fructose 1,6-bisphosphate <=> Glycerone phosphate + D-Glyceraldehyde 3-phosphate (R01068, EC 4.1.2.13). Catalysed by fructose-bisphosphate aldolase, class II: IY71_15350.
Step 4: D-Fructose 1,6-bisphosphate => D-Fructose 6-phosphate. D-Fructose 1,6-bisphosphate + H2O <=> D-Fructose 6-phosphate + Orthophosphate (R00762, EC 3.1.3.11). Catalysed by fructose-1,6-bisphosphatase I: IY71_15355; fructose-1,6-bisphosphatase II / sedoheptulose-1,7-bisphosphatase: glpX (IY71_06305).

## Further reactions
* Glycine => L-Serine. 5,10-Methylenetetrahydrofolate + Glycine + H2O <=> Tetrahydrofolate + L-Serine (R00945, EC 2.1.2.1). Catalysed by glycine hydroxymethyltransferase: glyA (IY71_03830).
* D-Glycerate => 2-Phospho-D-glycerate. D-Glycerate + ATP <=> 2-Phospho-D-glycerate + ADP (R08572, EC 2.7.1.165). Catalysed by glycerate 2-kinase: IY71_01865.
* 2-Phospho-D-glycerate <=> Phosphoenolpyruvate. 2-Phospho-D-glycerate <=> Phosphoenolpyruvate + H2O (R00658, EC 4.2.1.11). Catalysed by enolase 1/2/3: eno (IY71_05630).
* Oxaloacetate => (S)-Malate. (S)-Malate + NAD+ <=> Oxaloacetate + NADH + H+ (R00342, EC 1.1.1.37). Catalysed by malate dehydrogenase: IY71_09455.
* Acetate <=> Acetyl phosphate. ATP + Acetate <=> ADP + Acetyl phosphate (R00315, EC 2.7.2.1). Catalysed by acetate kinase: IY71_13000.
* Acetate <=> Acetyl-CoA. ATP + Acetate + CoA <=> AMP + Diphosphate + Acetyl-CoA (R00235, EC 6.2.1.1). Catalysed by acetyl-CoA synthetase: IY71_13335, IY71_08875.
* (2R)-3-Sulfolactate => 3-Sulfopyruvate. (2R)-3-Sulfolactate + NAD+ <=> 3-Sulfopyruvate + NADH + H+ (R07136, EC 1.1.1.37). Catalysed by malate dehydrogenase: IY71_09455.
* L-Serine => 5,10-Methylenetetrahydromethanopterin. L-Serine + 5,6,7,8-Tetrahydromethanopterin <=> 5,10-Methylenetetrahydromethanopterin + Glycine + H2O (R09099, EC 2.1.2.1). Catalysed by glycine hydroxymethyltransferase: glyA.
* 2-Phospho-D-glycerate <=> 3-Phospho-D-glycerate (R01518, EC 5.4.2.11). Catalysed by 2,3-bisphosphoglycerate-dependent phosphoglycerate mutase: IY71_16245.

This pathway is Methane metabolism - Brucella suis ZW043.
KEGG pathway bsw00680
Class: Metabolism > Energy metabolism

Methane is metabolized principally by methanotrophs and methanogens in the global carbon cycle. Methanotrophs consume methane as the only source of carbon, while methanogens produce methane as a metabolic byproduct. Methylotrophs, which are microorganisms that can obtain energy for growth by oxidizing one-carbon compounds, such as methanol and methane, are situated between methanotrophs and methanogens. Methanogens can obtain energy for growth by converting a limited number of substrates to methane under anaerobic conditions. Three types of methanogenic pathways are known: CO2 to methane, methanol to methane, and acetate to methane. Methanogens use 2-mercaptoethanesulfonate (CoM; coenzyme M) as the terminal methyl carrier in methanogenesis and have four enzymes for CoM biosynthesis. Coenzyme B-Coenzyme M heterodisulfide reductase (Hdr), requiring for the final reaction steps of methanogenic pathway, is divided into two types: cytoplasmic HdrABC in most methanogens and membrane-bound HdrED in Methanosarcina species. In methanotrophs and methyltrophs methane is oxidized to form formaldehyde, which is at the diverging point for further oxidation to CO2 for energy source and assimilation for biosynthesis. There are three pathways that convert formaldehyde to C2 or C3 compounds: serine pathway, ribulose monophosphate pathway, and xylulose monophosphate pathway. The first two pathways are found in prokaryotes and the third is found in yeast. As a special case of methylotrophs, various amines can be used as carbon sources in trimethylamine metabolism.

## Modules complete in this genome
* Serine biosynthesis, glycerate-3P => serine (M00020)
